Purine metabolism,Nucleotide metabolism,MetaCyc:guanosine ribonucleotides de novo biosynthesis in Arabidopsis thaliana
Subsystem of ArabidopsisCoreModel (emilpaulitz/PCM), a genome-scale metabolic model of Arabidopsis thaliana. It holds 3 reactions and 5 genes.

reaction | equation | compartment | EC | gene rule | PMID
R01231: xanthosine-5'-phosphate:L-glutamine amido-ligase (AMP-forming) | H2O + ATP + L-Glutamine + Xanthosine 5'-phosphate -> 2 H+ + Adenosine 5-phosphate + L-Glutamate + Diphosphate, Pyrophosphate + GMP | chloroplast | 6.3.5.2 | - | -
R00332: ATP:GMP phosphotransferase | ATP + GMP <-> 2 H+ + ADP + Guanosine diphosphate | chloroplast | 2.7.4.8 | AT3G06200 [At3g06200] | -
R00330: ATP:GDP phosphotransferase | ATP + Guanosine diphosphate -> ADP + Guanosine triphosphate | chloroplast | 2.7.4.6 | NDPK3 [At4g11010] or AT4G23895 [At4g23895] or AT4G23900 [At4g23900] or NDPK2 [At5g63310] | -